AAA027L06 (celawson87/reverseEcology): Transport
Organism: an organism or community that the file does not name
46 reactions and 55 genes.
The model file names no subsystems; reactions are grouped by the subsystem or pathway that their identifiers have in BiGG, VMH, KEGG or MetaCyc, so a group may be only a fragment of its pathway.

1. Dipeptide transport via ABC system (met-ala), EC 3.A.1.5.-
   H2O [cytosol] + ATP [cytosol] + met-L-ala-L [extracellular] → ADP [cytosol] + Phosphate [cytosol] + H+ [cytosol] + met-L-ala-L [cytosol]
   Genes: AAA027L06_CDS_973 or AAA027L06_CDS_971 or AAA027L06_CDS_974

2. L-Valine-ABC transport, EC 3.6.3.22
   H2O [cytosol] + ATP [cytosol] + L-Valine [extracellular] → ADP [cytosol] + Phosphate [cytosol] + H+ [cytosol] + L-Valine [cytosol]
   Genes: AAA027L06_CDS_260 or (AAA027L06_CDS_258 or AAA027L06_CDS_532) or (AAA027L06_CDS_261 or AAA027L06_CDS_533) or (AAA027L06_CDS_531 or AAA027L06_CDS_259)

3. Dipeptide transport via ABC system (ala-leu), EC 3.6.3.23, 3.A.1.5.-
   H2O [cytosol] + ATP [cytosol] + Ala-Leu [extracellular] → ADP [cytosol] + Phosphate [cytosol] + H+ [cytosol] + Ala-Leu [cytosol]
   Genes: AAA027L06_CDS_973 or AAA027L06_CDS_971 or AAA027L06_CDS_974

4. Deoxyribose transport via ABC system, EC 3.6.3.17
   H2O [cytosol] + ATP [cytosol] + Thyminose [extracellular] → ADP [cytosol] + Phosphate [cytosol] + H+ [cytosol] + Thyminose [cytosol]
   Genes: unknown genes and (AAA027L06_CDS_1042 or AAA027L06_CDS_70) and unknown gene

5. Gly-Cys ABC transporters, EC 3.A.1.5.-
   H2O [cytosol] + ATP [cytosol] + Gly-Cys [extracellular] → ADP [cytosol] + Phosphate [cytosol] + H+ [cytosol] + Gly-Cys [cytosol]
   Genes: AAA027L06_CDS_973 or AAA027L06_CDS_971 or AAA027L06_CDS_974

6. NAD(P) transhydrogenase, EC 1.6.1.1
   NADH [cytosol] + NADP [cytosol] + 2 H+ [extracellular] ⇌ NAD [cytosol] + NADPH [cytosol] + 2 H+ [cytosol]
   Genes: AAA027L06_CDS_942 and (AAA027L06_CDS_941 or AAA027L06_CDS_940)

7. Orthophosphate-ABC transport, EC 3.6.3.27, 3.A.1.7.-, 7.3.2.1
   H2O [cytosol] + ATP [cytosol] + Phosphate [extracellular] ⇌ ADP [cytosol] + 2 Phosphate [cytosol] + H+ [cytosol]
   Genes: AAA027L06_CDS_238 and AAA027L06_CDS_240 and AAA027L06_CDS_239 and AAA027L06_CDS_237

8. cytochrome oxidase bd (menaquinol-8: 2 protons)
   0.5 O2 [cytosol] + 2 H+ [cytosol] + Menaquinol 8 [cytosol] → H2O [cytosol] + 2 H+ [extracellular] + Menaquinone 8 [cytosol]
   Genes: AAA027L06_CDS_1121 or AAA027L06_CDS_1122

9. Gly-Try ABC transporters, EC 3.A.1.5.-
   H2O [cytosol] + ATP [cytosol] + Gly-Tyr [extracellular] → ADP [cytosol] + Phosphate [cytosol] + H+ [cytosol] + Gly-Tyr [cytosol]
   Genes: AAA027L06_CDS_973 or AAA027L06_CDS_971 or AAA027L06_CDS_974

10. NADH dehydrogenase (ubiquinone-8 & 3.5 protons), EC 1.6.5.3
   NADH [cytosol] + 4.5 H+ [cytosol] + Ubiquinone-8 [cytosol] ⇌ NAD [cytosol] + 3.5 H+ [extracellular] + Ubiquinol-8 [cytosol]
   Genes: AAA027L06_CDS_198 and AAA027L06_CDS_199 and AAA027L06_CDS_197 and AAA027L06_CDS_740 and (AAA027L06_CDS_191 or AAA027L06_CDS_192) and AAA027L06_CDS_195 and AAA027L06_CDS_188 and AAA027L06_CDS_196 and AAA027L06_CDS_200 and AAA027L06_CDS_193 and AAA027L06_CDS_194 and AAA027L06_CDS_189 and AAA027L06_CDS_187 and AAA027L06_CDS_190

11. Spermidine-ABC transport, EC 3.6.3.31
   H2O [cytosol] + ATP [cytosol] + Spermidine [extracellular] → ADP [cytosol] + Phosphate [cytosol] + H+ [cytosol] + Spermidine [cytosol]
   Genes: AAA027L06_CDS_359 and AAA027L06_CDS_462 and AAA027L06_CDS_358 and AAA027L06_CDS_465 and AAA027L06_CDS_464 and AAA027L06_CDS_463 and AAA027L06_CDS_357

12. potassium transport out via proton antiport, EC 2.A.37.-.-
   H+ [extracellular] + K+ [cytosol] ⇌ H+ [cytosol] + K+ [extracellular]
   Genes: AAA027L06_CDS_831 or AAA027L06_CDS_830

13. Dipeptide transport via ABC system (cgly), EC 3.6.3.23, 3.A.1.5.-
   H2O [cytosol] + ATP [cytosol] + Cys-Gly [extracellular] → ADP [cytosol] + Phosphate [cytosol] + H+ [cytosol] + Cys-Gly [cytosol]
   Genes: AAA027L06_CDS_973 or AAA027L06_CDS_971 or AAA027L06_CDS_974

14. Dipeptide transport via ABC system (ala-glu), EC 3.A.1.5.-
   H2O [cytosol] + ATP [cytosol] + ala-L-glu-L [extracellular] → ADP [cytosol] + Phosphate [cytosol] + H+ [cytosol] + ala-L-glu-L [cytosol]
   Genes: AAA027L06_CDS_973 or AAA027L06_CDS_971 or AAA027L06_CDS_974

15. Dipeptide transport via ABC system (gly-asp), EC 3.6.3.23
   H2O [cytosol] + ATP [cytosol] + gly-asp-L [extracellular] → ADP [cytosol] + Phosphate [cytosol] + H+ [cytosol] + gly-asp-L [cytosol]
   Genes: AAA027L06_CDS_973 or AAA027L06_CDS_971 or AAA027L06_CDS_974

16. cytochrome oxidase bo3 (ubiquinol-8: 2.5 protons)
   0.5 O2 [cytosol] + 2.5 H+ [cytosol] + Ubiquinol-8 [cytosol] → H2O [cytosol] + 2.5 H+ [extracellular] + Ubiquinone-8 [cytosol]
   Genes: unknown genes and AAA027L06_CDS_1122 and AAA027L06_CDS_1121 and unknown gene

17. cytochrome-c oxidase (H+/e- = 2), EC 1.9.3.1
   0.5 O2 [cytosol] + 6 H+ [cytosol] + 2 Cytochrome c2+ [cytosol] ⇌ H2O [cytosol] + 4 H+ [extracellular] + 2 Cytochrome c3+ [cytosol]
   Genes: unknown gene and AAA027L06_CDS_1124 and AAA027L06_CDS_1116 and AAA027L06_CDS_1115

18. Dipeptide transport via ABC system (ala-his), EC 3.6.3.23, 3.A.1.5.-
   H2O [cytosol] + ATP [cytosol] + Ala-His [extracellular] → ADP [cytosol] + Phosphate [cytosol] + H+ [cytosol] + Ala-His [cytosol]
   Genes: AAA027L06_CDS_973 or AAA027L06_CDS_971 or AAA027L06_CDS_974

19. Gly-Leu ABC transporters, EC 3.A.1.5.-
   H2O [cytosol] + ATP [cytosol] + Gly-Leu [extracellular] → ADP [cytosol] + Phosphate [cytosol] + H+ [cytosol] + Gly-Leu [cytosol]
   Genes: AAA027L06_CDS_973 or AAA027L06_CDS_971 or AAA027L06_CDS_974

20. Dipeptide transport via ABC system (ala-asp), EC 3.6.3.23, 3.A.1.5.-
   H2O [cytosol] + ATP [cytosol] + ala-L-asp-L [extracellular] → ADP [cytosol] + Phosphate [cytosol] + H+ [cytosol] + ala-L-asp-L [cytosol]
   Genes: AAA027L06_CDS_973 or AAA027L06_CDS_971 or AAA027L06_CDS_974

21. Dipeptide transport via ABC system (ala-gln), EC 3.6.3.23, 3.A.1.5.-
   H2O [cytosol] + ATP [cytosol] + Ala-Gln [extracellular] → ADP [cytosol] + Phosphate [cytosol] + H+ [cytosol] + Ala-Gln [cytosol]
   Genes: AAA027L06_CDS_973 or AAA027L06_CDS_971 or AAA027L06_CDS_974

22. L-Isoleucine-ABC transport, EC 3.6.3.22
   H2O [cytosol] + ATP [cytosol] + L-Isoleucine [extracellular] → ADP [cytosol] + Phosphate [cytosol] + H+ [cytosol] + L-Isoleucine [cytosol]
   Genes: AAA027L06_CDS_260 or (AAA027L06_CDS_258 or AAA027L06_CDS_532) or (AAA027L06_CDS_531 or AAA027L06_CDS_259) or (AAA027L06_CDS_261 or AAA027L06_CDS_533)

23. Ammonia transport via diffusion
   NH3 [extracellular] ⇌ NH3 [cytosol]
   Genes: AAA027L06_CDS_615 or AAA027L06_CDS_950

24. L-Leucine-ABC transport, EC 3.6.3.22
   H2O [cytosol] + ATP [cytosol] + L-Leucine [extracellular] → ADP [cytosol] + Phosphate [cytosol] + H+ [cytosol] + L-Leucine [cytosol]
   Genes: AAA027L06_CDS_260 or (AAA027L06_CDS_258 or AAA027L06_CDS_532) or (AAA027L06_CDS_531 or AAA027L06_CDS_259) or (AAA027L06_CDS_261 or AAA027L06_CDS_533)

25. Hypoxanthine ion-coupled transport
   H+ [extracellular] + HYXN [extracellular] ⇌ H+ [cytosol] + HYXN [cytosol]
   Genes: AAA027L06_CDS_92

26. Dipeptide transport via ABC system (gly-glu)
   H2O [cytosol] + ATP [cytosol] + gly-glu-L [extracellular] → ADP [cytosol] + Phosphate [cytosol] + H+ [cytosol] + gly-glu-L [cytosol]
   Genes: AAA027L06_CDS_973 or AAA027L06_CDS_971 or AAA027L06_CDS_974

27. Dipeptide transport via ABC system (gly-gln), EC 3.6.3.23, 3.A.1.5.-
   H2O [cytosol] + ATP [cytosol] + Gly-Gln [extracellular] → ADP [cytosol] + Phosphate [cytosol] + H+ [cytosol] + Gly-Gln [cytosol]
   Genes: AAA027L06_CDS_973 or AAA027L06_CDS_971 or AAA027L06_CDS_974

28. Dipeptide transport via ABC system (gly-asn), EC 3.A.1.5.-
   H2O [cytosol] + ATP [cytosol] + gly-asn-L [extracellular] → ADP [cytosol] + Phosphate [cytosol] + H+ [cytosol] + gly-asn-L [cytosol]
   Genes: AAA027L06_CDS_973 or AAA027L06_CDS_971 or AAA027L06_CDS_974

29. cadmium transport out via ABC system, EC 3.6.3.3, 3.6.3.46, 3.A.3.-.-
   H2O [cytosol] + ATP [cytosol] + Cd2+ [cytosol] → ADP [cytosol] + Phosphate [cytosol] + H+ [cytosol] + Cd2+ [extracellular]
   Genes: AAA027L06_CDS_1057

30. cytosine transport in via proton symport
   H+ [extracellular] + Cytosine [extracellular] ⇌ H+ [cytosol] + Cytosine [cytosol]
   Genes: AAA027L06_CDS_137

31. Mercury (Hg+2) ABC transporter
   H2O [cytosol] + ATP [cytosol] + Hg2+ [cytosol] → ADP [cytosol] + Phosphate [cytosol] + H+ [cytosol] + Hg2+ [extracellular]
   Genes: AAA027L06_CDS_1057

32. Dipeptide transport via ABC system (ala-gly), EC 3.6.3.23, 3.A.1.5.-
   H2O [cytosol] + ATP [cytosol] + L-alanylglycine [extracellular] → ADP [cytosol] + Phosphate [cytosol] + H+ [cytosol] + L-alanylglycine [cytosol]
   Genes: AAA027L06_CDS_973 or AAA027L06_CDS_971 or AAA027L06_CDS_974

33. Thiamine transport in via proton symport
   H+ [extracellular] + Thiamin [extracellular] ⇌ H+ [cytosol] + Thiamin [cytosol]
   Genes: AAA027L06_CDS_137

34. Dipeptide transport via ABC system (gly-met), EC 3.6.3.23, 3.A.1.5.-
   H2O [cytosol] + ATP [cytosol] + Gly-Met [extracellular] → ADP [cytosol] + Phosphate [cytosol] + H+ [cytosol] + Gly-Met [cytosol]
   Genes: AAA027L06_CDS_973 or AAA027L06_CDS_971 or AAA027L06_CDS_974

35. Uracil ion-coupled transport, EC 2.A.40.-.-
   H+ [extracellular] + Uracil [extracellular] ⇌ H+ [cytosol] + Uracil [cytosol]
   Genes: AAA027L06_CDS_137

36. D-Xylose-ABC transport
   H2O [cytosol] + ATP [cytosol] + Xylose [extracellular] → ADP [cytosol] + Phosphate [cytosol] + H+ [cytosol] + Xylose [cytosol]
   Genes: AAA027L06_CDS_544 and unknown gene and AAA027L06_CDS_543

37. Lead (Pb+2) ABC transporter
   H2O [cytosol] + ATP [cytosol] + Pb [cytosol] → ADP [cytosol] + Phosphate [cytosol] + H+ [cytosol] + Pb [extracellular]
   Genes: AAA027L06_CDS_1057

38. Gly-Phe ABC transporters, EC 3.A.1.5.-
   H2O [cytosol] + ATP [cytosol] + Gly-Phe [extracellular] → ADP [cytosol] + Phosphate [cytosol] + H+ [cytosol] + Gly-Phe [cytosol]
   Genes: AAA027L06_CDS_973 or AAA027L06_CDS_971 or AAA027L06_CDS_974

39. Putrescine-ABC transport, EC 3.6.3.31
   H2O [cytosol] + ATP [cytosol] + Putrescine [extracellular] → ADP [cytosol] + Phosphate [cytosol] + H+ [cytosol] + Putrescine [cytosol]
   Genes: AAA027L06_CDS_359 and AAA027L06_CDS_462 and AAA027L06_CDS_358 and AAA027L06_CDS_465 and AAA027L06_CDS_464 and AAA027L06_CDS_463 and AAA027L06_CDS_357

40. Dipeptide transport via ABC system (ala-thr), EC 3.A.1.5.-
   H2O [cytosol] + ATP [cytosol] + ala-L-Thr-L [extracellular] → ADP [cytosol] + Phosphate [cytosol] + H+ [cytosol] + ala-L-Thr-L [cytosol]
   Genes: AAA027L06_CDS_973 or AAA027L06_CDS_971 or AAA027L06_CDS_974

41. Dipeptide transport via ABC system (gly-pro-L), EC 3.A.1.5.-
   H2O [cytosol] + ATP [cytosol] + gly-pro-L [extracellular] → ADP [cytosol] + Phosphate [cytosol] + H+ [cytosol] + gly-pro-L [cytosol]
   Genes: AAA027L06_CDS_973 or AAA027L06_CDS_971 or AAA027L06_CDS_974

42. allantoin transport in via proton symport
   H+ [extracellular] + Allantoin [extracellular] ⇌ H+ [cytosol] + Allantoin [cytosol]
   Genes: AAA027L06_CDS_137

43. D-Ribose ABC transport, EC 3.6.3.17
   H2O [cytosol] + ATP [cytosol] + D-Ribose [extracellular] → ADP [cytosol] + Phosphate [cytosol] + H+ [cytosol] + D-Ribose [cytosol]
   Genes: unknown genes and (AAA027L06_CDS_1042 or AAA027L06_CDS_70) and unknown gene

44. D-ribose transport out via ABC system, EC 3.A.1.2.-
   H2O [cytosol] + ATP [cytosol] + D-Ribose [cytosol] → ADP [cytosol] + Phosphate [cytosol] + H+ [cytosol] + D-Ribose [extracellular]
   Genes: unknown genes and (AAA027L06_CDS_1042 or AAA027L06_CDS_70) and unknown gene

45. Copper transport via ABC system
   H2O [cytosol] + ATP [cytosol] + Cu2+ [extracellular] → ADP [cytosol] + Phosphate [cytosol] + Cu2+ [cytosol] + H+ [cytosol]
   Genes: AAA027L06_CDS_1057

46. Copper export via ATPase, EC 3.6.3.-, 3.6.3.4, 3.A.3.-.-
   H2O [cytosol] + ATP [cytosol] + Cu2+ [cytosol] → ADP [cytosol] + Phosphate [cytosol] + Cu2+ [extracellular] + H+ [cytosol]
   Genes: AAA027L06_CDS_1057